Cardiolipin Biosynthesis CL(14:0/16:0/20:3(11Z,14Z,17Z)/20:5(5Z,8Z,11Z,14Z,17Z)) (SMP0199880)

Organism: Homo sapiens
Category: Metabolic

Summary:
Cardiolipin (CL) is an important component of the inner mitochondrial membrane where it constitutes about 20% of the total lipid composition. It is essential for the optimal function of numerous enzymes that are involved in mitochondrial energy metabolism (Wikipedia). Cardiolipin biosynthesis occurs mainly in the mitochondria, but there also exists an alternative synthesis route for CDP-diacylglycerol that takes place in the endoplasmic reticulum. This second route may supplement this pathway. All membrane-localized enzymes are coloured dark green in the image. First, dihydroxyacetone phosphate (or glycerone phosphate) from glycolysis is used by the cytosolic enzyme glycerol-3-phosphate dehydrogenase [NAD(+)] to synthesize sn-glycerol 3-phosphate. Second, the mitochondrial outer membrane enzyme glycerol-3-phosphate acyltransferase esterifies an acyl-group to the sn-1 position of sn-glycerol 3-phosphate to form 1-acyl-sn-glycerol 3-phosphate (lysophosphatidic acid or LPA). Third, the enzyme 1-acyl-sn-glycerol-3-phosphate acyltransferase converts LPA into phosphatidic acid (PA or 1,2-diacyl-sn-glycerol 3-phosphate) by esterifying an acyl-group to the sn-2 position of the glycerol backbone. PA is then transferred to the inner mitochondrial membrane to continue cardiolipin synthesis. Fourth, magnesium-dependent phosphatidate cytidylyltransferase catalyzes the conversion of PA into CDP-diacylglycerol. Fifth, CDP-diacylglycerol--glycerol-3-phosphate 3-phosphatidyltransferase synthesizes phosphatidylglycerophosphate (PGP). Sixth, phosphatidylglycerophosphatase and protein-tyrosine phosphatase dephosphorylates PGP to form phosphatidylglycerol (PG). Last, cardiolipin synthase catalyzes the synthesis of cardiolipin by transferring a phosphatidyl group from a second CDP-diacylglycerol to PG. It requires a divalent metal cation cofactor.

Reactions among these elements:
1. Dihydroxyacetone phosphate + NADH => Glycerol 3-phosphate + NAD; enzyme: Glycerol-3-phosphate dehydrogenase [NAD(+)], cytoplasmic (GPD1)
2. CDP-DG(14:0/16:0) + Glycerol 3-phosphate => PGP(14:0/16:0) + Cytidine monophosphate; enzyme: CDP-diacylglycerol--glycerol-3-phosphate 3-phosphatidyltransferase, mitochondrial
3. Tetradecanoyl-CoA  + Glycerol 3-phosphate => Coenzyme A + LysoPA(14:0/0:0); enzyme: Glycerol-3-phosphate acyltransferase (GPAM), glycerol-3-phosphate acyltransferase

Proteins:
Glycerol-3-phosphate dehydrogenase [NAD(+)], cytoplasmic (GPD1, P21695); 1-Acyl-sn-glycerol-3-phosphate acyltransferase epsilon (AGPAT5, Q9NUQ2); Phosphatidate cytidylyltransferase 2 (CDS2, O95674); CDP-diacylglycerol--glycerol-3-phosphate 3-phosphatidyltransferase, mitochondrial (PGS1, Q32NB8); Phosphatidylglycerophosphatase and protein-tyrosine phosphatase 1 (PTPMT1, Q8WUK0); Cardiolipin synthase (CRLS1, Q9UJA2); Glycerol-3-phosphate acyltransferase

Genes in the diagram:
GPAM

Metabolites:
CDP-DG(14:0/16:0); Coenzyme A; Cytidine monophosphate; Cytidine triphosphate; Dihydroxyacetone phosphate; Glycerol 3-phosphate; Hydrogen Ion; LysoPA(14:0/0:0); NAD; NADH; PA(14:0/16:0); PG(16:0/16:0); PGP(14:0/16:0); Phosphate; Pyrophosphate; Tetradecanoyl-CoA ; Water

References:
PMID 16678169, PMID 21173190, PMID 22409430, PMID 18238778, PMID 16460752, PMID 24549054, PMID 7772607, PMID 14702039, PMID 17974005